A KEGG organism pathway
Organism: Bacillus sp. SD-4 (Prokaryotes > Bacteria > Bacilli > Bacillus)
Projected from a reference pathway through KEGG orthologs, so not all of it need apply to this organism.

[Reaction sequence 1]
Step 1: 3-Dehydroshikimate => 3,4-Dihydroxybenzoate. 3-Dehydroshikimate <=> 3,4-Dihydroxybenzoate + H2O (R01627, EC 4.2.1.118). Catalysed by 3-dehydroshikimate dehydratase: asbF (LCG60_12700).
Step 2: 3,4-Dihydroxybenzoate => (3,4-Dihydroxybenzoyl)adenylate. ATP + 3,4-Dihydroxybenzoate <=> Diphosphate + (3,4-Dihydroxybenzoyl)adenylate (R12576, EC 6.2.1.62). Catalysed by 3,4-dihydroxybenzoate---[aryl-carrier protein] ligase: asbC (LCG60_12715).
Step 3: (3,4-Dihydroxybenzoyl)adenylate => 3,4-Dihydroxybenzoyl-[aryl-carrier protein]. (3,4-Dihydroxybenzoyl)adenylate + Aryl-carrier protein <=> AMP + 3,4-Dihydroxybenzoyl-[aryl-carrier protein] (R12577, EC 6.2.1.62). Catalysed by 3,4-dihydroxybenzoate---[aryl-carrier protein] ligase: asbC.
Step 4: New starting compound: Spermidine + Citrate => N-Citryl-spermidine. Spermidine + Citrate + ATP <=> N-Citryl-spermidine + AMP + Diphosphate (R12596, EC 6.3.2.-). Catalysed by spermidine-citrate ligase: asbA (LCG60_12725).
Step 5: N-Citryl-spermidine => N8,N'8-Citryl-bis(spermidine). N-Citryl-spermidine + Spermidine + ATP <=> N8,N'8-Citryl-bis(spermidine) + AMP + Diphosphate (R12598, EC 6.3.2.-). Catalysed by 3,4-dihydroxybenzoyl-citryl-spermidine/N-citryl-spermidine--spermidine ligase: asbB (LCG60_12720).
Step 6: N8,N'8-Citryl-bis(spermidine) => N1-(3,4-Dihydroxybenzoyl)-N8,N'8-citryl-bis(spermidine). N8,N'8-Citryl-bis(spermidine) + 3,4-Dihydroxybenzoyl-[aryl-carrier protein] <=> N1-(3,4-Dihydroxybenzoyl)-N8,N'8-citryl-bis(spermidine) + Aryl-carrier protein (R12600). Catalysed by petrobactin synthase: asbE (LCG60_12705).
Step 7: From the product of step 4: N-Citryl-spermidine + 3,4-Dihydroxybenzoyl-[aryl-carrier protein] => N1-(3,4-Dihydroxybenzoyl)-N8-citryl spermidine. N-Citryl-spermidine + 3,4-Dihydroxybenzoyl-[aryl-carrier protein] <=> N1-(3,4-Dihydroxybenzoyl)-N8-citryl spermidine + Aryl-carrier protein (R12597). Catalysed by petrobactin synthase: asbE.
Step 8: N1-(3,4-Dihydroxybenzoyl)-N8-citryl spermidine => N1-(3,4-Dihydroxybenzoyl)-N8,N'8-citryl-bis(spermidine). N1-(3,4-Dihydroxybenzoyl)-N8-citryl spermidine + Spermidine + ATP <=> N1-(3,4-Dihydroxybenzoyl)-N8,N'8-citryl-bis(spermidine) + AMP + Diphosphate (R12599, EC 6.3.2.-). Catalysed by 3,4-dihydroxybenzoyl-citryl-spermidine/N-citryl-spermidine--spermidine ligase: asbB.
Step 9: N1-(3,4-Dihydroxybenzoyl)-N8,N'8-citryl-bis(spermidine) => Petrobactin. N1-(3,4-Dihydroxybenzoyl)-N8,N'8-citryl-bis(spermidine) + 3,4-Dihydroxybenzoyl-[aryl-carrier protein] <=> Petrobactin + Aryl-carrier protein (R12601). Catalysed by petrobactin synthase: asbE.

[Further reactions]
- N-[(2S)-2-Amino-2-carboxyethyl]-L-glutamate => L-2,3-Diaminopropanoate. N-[(2S)-2-Amino-2-carboxyethyl]-L-glutamate + NAD+ + H2O <=> 2-Oxoglutarate + L-2,3-Diaminopropanoate + NADH + H+ (R11655, EC 1.5.1.51). Catalysed by N-[(2S)-2-amino-2-carboxyethyl]-L-glutamate dehydrogenase: sbnB (LCG60_27560).

[Other genes on the map]
- asbD (LCG60_12710): (GenBank) petrobactin biosynthesis protein AsbD [K24111]

This pathway is Biosynthesis of various siderophores - Bacillus sp. SD-4.
KEGG pathway basd00975
Class: Metabolism > Biosynthesis of other secondary metabolites

[Modules complete in this genome]
- Petrobactin biosynthesis, spermidine => petrobactin (M01060)
